# Arginine biosynthesis - Bacillus velezensis NAU-B3
KEGG pathway bamb00220
Organism: Bacillus velezensis NAU-B3 (Prokaryotes > Bacteria > Bacilli > Bacillus)
Genes are placed on KEGG's reference pathway by orthology. The organism may not use every step.
Class: Metabolism > Amino acid metabolism

## Ornithine biosynthesis, glutamate => ornithine (module M00028, complete in this genome)
Step 1: L-Glutamate => N-Acetyl-L-glutamate. Acetyl-CoA + L-Glutamate <=> CoA + N-Acetyl-L-glutamate (R00259, EC 2.3.1.1). Catalysed by glutamate N-acetyltransferase / amino-acid N-acetyltransferase: argJ (BAPNAU_2675).
Step 2: N-Acetyl-L-glutamate => N-Acetyl-L-glutamate 5-phosphate. ATP + N-Acetyl-L-glutamate <=> ADP + N-Acetyl-L-glutamate 5-phosphate (R02649, EC 2.7.2.8). Catalysed by acetylglutamate kinase: argB (BAPNAU_2674).
Step 3: N-Acetyl-L-glutamate 5-phosphate => N-Acetyl-L-glutamate 5-semialdehyde. N-Acetyl-L-glutamate 5-semialdehyde + Orthophosphate + NADP+ <=> N-Acetyl-L-glutamate 5-phosphate + NADPH + H+ (R03443, EC 1.2.1.38). Catalysed by N-acetyl-gamma-glutamyl-phosphate reductase: argC (BAPNAU_2676).
Step 4: N-Acetyl-L-glutamate 5-semialdehyde => N-Acetylornithine. N-Acetylornithine + 2-Oxoglutarate <=> N-Acetyl-L-glutamate 5-semialdehyde + L-Glutamate (R02283, EC 2.6.1.11). Catalysed by acetylornithine/N-succinyldiaminopimelate aminotransferase: argD (BAPNAU_2673).
Step 5: N-Acetylornithine => L-Ornithine. N-Acetylornithine + H2O <=> Acetate + L-Ornithine (R00669, EC 3.5.1.16). Catalysed by acetylornithine deacetylase: yodQ (BAPNAU_1791). Alternatively: N-Acetylornithine + L-Glutamate <=> L-Ornithine + N-Acetyl-L-glutamate (R02282, EC 2.3.1.35). Catalysed by glutamate N-acetyltransferase / amino-acid N-acetyltransferase: argJ.

## Arginine biosynthesis, ornithine => arginine (module M00844, complete in this genome)
Step 1: Carbamoyl phosphate + L-Ornithine => L-Citrulline. Carbamoyl phosphate + L-Ornithine <=> Orthophosphate + L-Citrulline (R01398, EC 2.1.3.3). Catalysed by ornithine carbamoyltransferase: argF (BAPNAU_2670).
Step 2: L-Citrulline + L-Aspartate => N-(L-Arginino)succinate. ATP + L-Citrulline + L-Aspartate <=> AMP + Diphosphate + N-(L-Arginino)succinate (R01954, EC 6.3.4.5). Catalysed by argininosuccinate synthase: argG (BAPNAU_0912).
Step 3: N-(L-Arginino)succinate => L-Arginine + Fumarate. N-(L-Arginino)succinate <=> Fumarate + L-Arginine (R01086, EC 4.3.2.1). Catalysed by argininosuccinate lyase: argH (BAPNAU_0913).

## Ornithine-ammonia cycle (module M00978, partly present)
Step 1: Ammonia => L-Glutamine. ATP + L-Glutamate + Ammonia <=> ADP + Orthophosphate + L-Glutamine (R00253, EC 6.3.1.2). Catalysed by glutamine synthetase: glnA (BAPNAU_2017).
Step 2: L-Glutamine => Carbamoyl phosphate. 2 ATP + L-Glutamine + HCO3- + H2O <=> 2 ADP + Orthophosphate + L-Glutamate + Carbamoyl phosphate (R00575, EC 6.3.5.5). Catalysed by carbamoyl-phosphate synthase large subunit: pyrAB (BAPNAU_2218), carB (BAPNAU_2671); carbamoyl-phosphate synthase small subunit: pyrAA (BAPNAU_2219), carA (BAPNAU_2672).
Step 3: Carbamoyl phosphate => L-Citrulline. Reaction R01398 (argF), as in step 1 of module M00844.
Step 4: L-Citrulline => N-(L-Arginino)succinate. Reaction R01954 (argG), as in step 2 of module M00844.
Step 5: N-(L-Arginino)succinate => L-Arginine. Reaction R01086 (argH), as in step 3 of module M00844.
Step 6: L-Arginine => CO2 + Ammonia. Reaction R13308. No gene is listed for this step.

## Further reactions
- N-Acetyl-L-citrulline => L-Citrulline. N-Acetyl-L-citrulline + H2O <=> Acetate + L-Citrulline (R09107, EC 3.5.1.16). Catalysed by acetylornithine deacetylase: yodQ.
- L-Arginine => L-Ornithine + Urea. L-Arginine + H2O <=> L-Ornithine + Urea (R00551, EC 3.5.3.1). Catalysed by arginase: rocF (BAPNAU_3909).
- L-Glutamate <=> Ammonia. L-Glutamate + NAD+ + H2O <=> 2-Oxoglutarate + Ammonia + NADH + H+ (R00243, EC 1.4.1.2). Catalysed by glutamate dehydrogenase: gudB (BAPNAU_1475), rocG (BAPNAU_3695).
- L-Arginine <=> L-Citrulline. 2 L-Arginine + 3 Reduced flavodoxin + 4 Oxygen <=> 2 L-Citrulline + 2 Nitric oxide + 3 Oxidized flavodoxin + 4 H2O (R11711, EC 1.14.14.47). Catalysed by nitric-oxide synthase, bacterial: nos (BAPNAU_0711).
- L-Glutamine => Ammonia. L-Glutamine + H2O <=> L-Glutamate + Ammonia (R00256, EC 3.5.1.2, 6.3.5.5). Catalysed by glutaminase: ybgJ (BAPNAU_0226), ylaM (BAPNAU_2285); carbamoyl-phosphate synthase large subunit: pyrAB, carB; carbamoyl-phosphate synthase small subunit: pyrAA, carA; phosphoribosylformylglycinamidine synthase subunit PurQ / glutaminase: purQ (BAPNAU_0613).
- Urea => Ammonia + HCO3-. Urea + 2 H2O <=> HCO3- + 2 Ammonia (R13420, EC 3.5.1.5). Catalysed by urease subunit alpha: ureC (BAPNAU_3580); urease subunit beta: ureB (BAPNAU_3581); urease subunit gamma: ureA (BAPNAU_3582).
- 2-Oxoglutarate => L-Glutamate. L-Aspartate + 2-Oxoglutarate <=> Oxaloacetate + L-Glutamate (R00355, EC 2.6.1.1). Catalysed by aspartate aminotransferase: aatA (BAPNAU_0599), aspB (BAPNAU_1535); aspartate aminotransferase: yhdR (BAPNAU_2822).

## Modules complete in this genome
- Ornithine biosynthesis, glutamate => ornithine (M00028)
- Arginine biosynthesis, ornithine => arginine (M00844)
